One subsystem of AGORA2 Staphylococcus aureus subsp aureus COL, a genome-scale metabolic model of Staphylococcus aureus subsp aureus COL, version 2.01: 14 reactions and 13 genes.

- D-ribulose 5-phosphate(2-) -> 3,4-dihydroxy-2-butanone 4-phosphate + Formate + H+ in the cytosol. 3,4-Dihydroxy-2-butanone-4-phosphate synthase (EC 4.1.99.12), encoded by 93062.4.483_6.peg.
- 4-(1-D-Ribitylamino)-5-aminouracil + 3,4-dihydroxy-2-butanone 4-phosphate -> 6,7-Dimethyl-8-(1-D-ribityl)lumazine + 2 H2O + phosphate in the cytosol. riboflavin synthase (EC 2.5.1.9), encoded by 93062.4.482_8.peg.
- 2 6,7-Dimethyl-8-(1-D-ribityl)lumazine -> 4-(1-D-Ribitylamino)-5-aminouracil + Riboflavin in the cytosol. riboflavin synthase (EC 2.5.1.9), encoded by 93062.4.484_10.peg.
- ATP + Riboflavin -> ADP + FMN + H+ in the cytosol. Riboflavin Kinase (EC 2.7.1.26), encoded by 93062.4.1261_19_17.peg.
- ATP + FMN + H+ -> FAD + Diphosphate in the cytosol. FMN Adenylyltransferase (EC 2.7.7.2), encoded by 93062.4.1261_19_17.peg.
- FMN + H+ + NADH -> Reduced FMN + NAD+ in the cytosol. FMN reductase (EC 1.5.1.29), encoded by SACOL_RS02065.
- 2,5-Diamino-6-(ribosylamino)-4-(3H)-pyrimidinone 5-phosphate + H2O + H+ -> 5-Amino-6-(5-phosphoribosylamino)uracil + Ammonium in the cytosol. diaminohydroxyphosphoribosylaminopryrimidine deaminase (25drapp) (EC 3.5.4.26), encoded by 93062.4.485_2_5.peg.
- 5-Amino-6-(5-phosphoribosylamino)uracil + H+ + NADPH -> 5-Amino-6-(5-phosphoribitylamino)uracil + NADP+ in the cytosol. 5-amino-6-(5-phosphoribosylamino)uracil reductase (EC 1.1.1.193), encoded by 93062.4.485_2_5.peg.
- 5-Amino-6-(5-phosphoribitylamino)uracil + H2O -> 4-(1-D-Ribitylamino)-5-aminouracil + phosphate in the cytosol. pyrimidine phosphatase (EC 3.1.3.-), encoded by 93062.4.1127.peg.
- 4 Fe2+ + 4 H+ + O2 -> 4 Fe3+ + 2 H2O in the cytosol. Ferroxidase (EC 1.16.3.1), encoded by SACOL_RS11155.
- GTP + 3 H2O -> 2,5-Diamino-6-hydroxy-4-(5-phosphoribosylamino)-pyrimidine + Formate + 2 H+ + Diphosphate in the cytosol. GTP cyclohydrolase II (EC 3.5.4.25), encoded by 93062.4.483_6.peg.
- 2,5-Diamino-6-hydroxy-4-(5-phosphoribosylamino)-pyrimidine + H2O + H+ -> 5-Amino-6-(5-phosphoribosylamino)uracil + Ammonium in the cytosol. diaminohydroxyphosphoribosylaminopyrimidine deaminase (EC 3.5.4.26), encoded by SACOL_RS09330 and SACOL_RS09330.
- ATP + GTP -> AMP + Guanosine 3-diphosphate 5-triphosphate + H+ in the cytosol. GTP diphosphokinase (EC 2.7.6.5), encoded by SACOL_RS08615 or (SACOL_RS05160 or SACOL_RS13185).
- H2O + NMN -> phosphate + N-Ribosylnicotinamide in the cytosol. 5-Nucleotidase (dTMP) (EC 3.1.3.35, 3.1.3.5, 3.1.3.89), encoded by SACOL_RS00145.

Subsystem: Vitamin B2 metabolism